Path2Models BMID000000142003: Inositol phosphate metabolism
Organism: Ehrlichia canis (strain Jake)
4 reactions and 2 genes.
The model assigns no subsystems; reactions are grouped by the KEGG pathway of their KEGG reaction, so a group may be only a fragment of its pathway. Arrows are two-way because the pipeline did not curate directions.

- glycerone phosphate <-> D-glyceraldehyde 3-phosphate in the intracellular. D-glyceraldehyde-3-phosphate aldose-ketose-isomerase (EC 5.3.1.1), encoded by Ecaj_0393.
- H2O + 1D-myo-inositol 4-phosphate(2-) <-> myo-inositol + phosphate in the intracellular. 1D-myo-Inositol 4-phosphate phosphohydrolase (EC 3.1.3.25), encoded by Ecaj_0302.
- H2O + 1D-myo-inositol 3-phosphate(2-) <-> myo-inositol + phosphate in the intracellular. 1D-myo-Inositol 3-phosphate phosphohydrolase (EC 3.1.3.25), encoded by Ecaj_0302.
- H2O + 1D-myo-inositol 1-phosphate(2-) <-> myo-inositol + phosphate in the intracellular. 1D-myo-Inositol 1-phosphate phosphohydrolase (EC 3.1.3.25), encoded by Ecaj_0302.

Genes: Ecaj_0393, Ecaj_0302